One subsystem of AGORA2 Staphylococcus aureus M1253, a genome-scale metabolic model of Staphylococcus aureus M1253, version 2.01: 5 reactions and 5 genes.

1. acetolactate decarboxylase, EC 4.1.1.5
   (S)-2-Acetolactate + H+ => (R)-Acetoin + CO2  (cytosol)
   Genes: U7E_RS07675 or U7E_RS05765
   MetaNetX MNXR79588

2. acetoin dehydrogenase complex, EC 2.3.1.190
   (R)-Acetoin + CoA + NAD+ <=> Acetaldehyde + Acetyl-CoA + H+ + NADH  (cytosol)
   MetaNetX MNXR9077

3. R R butanediol dehydrogenase, EC 1.1.1.4
   R R 2 3 Butanediol + NAD+ <=> (R)-Acetoin + H+ + NADH  (cytosol)
   Genes: U7E_RS08800
   MetaNetX MNXR79587

4. acyl-CoA dehydrogenase (butanoyl-CoA), EC 1.3.8.1
   crotonoyl-CoA(4-) + H+ + NADH <=> Butanoyl-CoA + NAD+  (cytosol)
   Genes: U7E_RS09040 or U7E_RS06135
   MetaNetX MNXR410

5. acyl-CoA dehydrogenase (hexanoyl-CoA), EC 1.3.8.1
   H+ + trans-Hex-2-enoyl-CoA + NADH <=> Hexanoyl-CoA (n-C6:0CoA) + NAD+  (cytosol)
   Genes: U7E_RS06135 or U7E_RS09040
   MetaNetX MNXR413

Subsystem: Butanoate metabolism